output_pathwaytools_HS (PaulineGHG/aucomana): peptidoglycan recycling I
Organism: an organism or community that the file does not name
11 reactions and 15 genes.

reaction | equation | compartment | EC | gene rule | PMID
N-acetylmuramic acid 6-phosphate etherase | N-acetyl-D-muramate 6-phosphate + H2O <=> N-acetyl-D-glucosamine 6-phosphate + (R)-lactate | cytosol | - | EcHS_A2564 | -
N-acetylglucosamine-6-phosphate deacetylase | N-acetyl-D-glucosamine 6-phosphate + H2O => D-glucosamine 6-phosphate + acetate | cytosol | - | (EcHS_A0721) or (EcHS_A3327) | -
phosphoglucosamine mutase | D-glucosamine 6-phosphate <=> α-D-glucosamine 1-phosphate | cytosol | - | EcHS_A3368 | -
UDP-N-acetylglucosamine diphosphorylase/glucosamine-1-phosphate N-acetyltransferase | acetyl-CoA + α-D-glucosamine 1-phosphate => N-acetyl-α-D-glucosamine 1-phosphate + coenzyme A + H+ | cytosol | - | EcHS_A3945 | -
UDP-N-acetylglucosamine diphosphorylase/glucosamine-1-phosphate N-acetyltransferase | UTP + H+ + N-acetyl-α-D-glucosamine 1-phosphate => UDP-N-acetyl-α-D-glucosamine + diphosphate | cytosol | - | EcHS_A3945 | -
UDP-N-acetylglucosamine 1-carboxyvinyltransferase | UDP-N-acetyl-α-D-glucosamine + phosphoenolpyruvate => UDP-N-acetyl-α-D-glucosamine-enolpyruvate + phosphate | cytosol | - | EcHS_A3382 | -
UDP-N-acetylenolpyruvoylglucosamine reductase | H+ + NADPH + UDP-N-acetyl-α-D-glucosamine-enolpyruvate => NADP+ + UDP-N-acetyl-α-D-muramate | cytosol | - | EcHS_A4206 | -
UDP-N-acetylmuramate:L-alanyl-gamma-D-glutamyl- meso-diaminopimelate ligase | UDP-N-acetyl-α-D-muramate + L-alanyl-γ-D-glutamyl-meso-diaminopimelate + ATP => H+ + UDP-N-acetyl-α-D-muramoyl-L-alanyl-γ-D-glutamyl-meso-2,6-diaminopimelate + ADP + phosphate | cytosol | - | EcHS_A4486 | -
N-acetylmuramoyl-L-alanine amidase | GlcNAc-1,6-anhMurNAc-L-Ala-γ-D-Glu-DAP-D-Ala + H2O => N-acetyl-β-D-glucosamine-1,6-anhydro-N-acetyl-β-D-muramate + L-alanyl-γ-D-glutamyl-meso-2,6-diaminopimeloyl-D-alanine | cytosol | - | (EcHS_A4411) or (EcHS_A2963) or (EcHS_A0114) or (EcHS_A2572) or (EcHS_A0971) | -
beta-N-acetylhexosaminidase | N-acetyl-β-D-glucosamine-1,6-anhydro-N-acetyl-β-D-muramate + H2O => N-acetyl-β-D-glucosamine + 1,6-anhydro-N-acetyl-β-muramate | cytosol | - | EcHS_A1230 | -
muramoyltetrapeptide carboxypeptidase | L-alanyl-γ-D-glutamyl-meso-2,6-diaminopimeloyl-D-alanine + H2O => L-alanyl-γ-D-glutamyl-meso-diaminopimelate + D-alanine | cytosol | - | EcHS_A1296 | -